One subsystem of iCre1355_mixo (FarukEfe/McMasterU-iGEM-2025-Modelling), a genome-scale metabolic model of Chlamydomonas reinhardtii: 5 reactions and 6 genes.

reaction | equation | compartment | EC | gene rule | PMID
Aconitate hydratase, mitochondrial | Citrate <-> Isocitrate | mitochondria | 4.2.1.3 | Cre01.g042750.t1.2 | -
fumarate hydratase | Fumarate + H2O <-> L-Malate | mitochondria | 4.2.1.2 | Cre01.g020223.t1.1 or Cre06.g254400.t1.1 | -
isocitrate dehydrogenase (NADP) | Isocitrate + Nicotinamide adenine dinucleotide phosphate <-> 2-Oxoglutarate + CO2 + Nicotinamide adenine dinucleotide phosphate - reduced | cytosol | - | Cre04.g214500.t1.1 | -
Isocitrate dehydrogenase (NADP+), reversible | Isocitrate + Nicotinamide adenine dinucleotide phosphate <-> 2-Oxoglutarate + CO2 + Nicotinamide adenine dinucleotide phosphate - reduced | chloroplast | 1.1.1.42 | - | -
succinyl-CoA ligase (ADP-forming) | ATP + Coenzyme A + Succinate + H+ <-> ADP + Phosphate + Succinyl-CoA | mitochondria | 6.2.1.5 | Cre17.g703700.t1.1 and Cre03.g193850.t1.2 | -

Genes: Cre01.g042750.t1.2, Cre01.g020223.t1.1, Cre06.g254400.t1.1, Cre04.g214500.t1.1, Cre17.g703700.t1.1, Cre03.g193850.t1.2

Subsystem: TCA cycle;CO2 fixation